ModelinRefCondition_dhf_c (bgoli/cbmpy-dev): Starch and sucrose metabolism
Organism: an organism or community that the file does not name
3 reactions.
The model file names no subsystems; reactions are grouped by the subsystem or pathway that their identifiers have in BiGG, VMH, KEGG or MetaCyc, so a group may be only a fragment of its pathway.

- Glycerol 3-phosphate + ADPglucose => ADP + H+ + 2-(beta-D-Glucosyl)-sn-glycerol 3-phosphate in the cytosol. glucosylglycerol-phosphate synthase (EC 2.4.1.213), no gene assigned.
- H2O + 2-(beta-D-Glucosyl)-sn-glycerol 3-phosphate => Phosphate + 2-(beta-D-Glucosyl)-sn-glycerol in the cytosol. glucosylglycerol 3-phosphatase (EC 3.1.3.69), no gene assigned.
- H2O + Maltose => 2 D-Glucose in the cytosol. alpha-glucosidase (EC 3.2.1.20), no gene assigned.